One subsystem of model (cdalldorf/coralme), a genome-scale metabolic model of an organism or community that the file does not name: 3 reactions and 2 genes.
The model file names no subsystems; reactions are grouped by the subsystem or pathway that their identifiers have in BiGG, VMH, KEGG or MetaCyc, so a group may be only a fragment of its pathway.

- 1,2-dihydroxy-3-keto-5-methylthiopentene + O2 → 2-keto-4-methylthiobutyrate + Formate + 2 H+ in the cytosol. 1,2-dihydroxy-5-(methylthio)pent-1-en-3-one:oxygen oxidoreductase (EC 1.13.11.54, 1.13.11.53), encoded by G_PA14_42730.
- 1,2-dihydroxy-3-keto-5-methylthiopentene + O2 ⇌ CO + Formate + 2 H+ + 3-Methylthiopropionate in the cytosol. 1,2-dihydroxy-5-(methylthio)pent-1-en-3-one:oxygen oxidoreductase (EC 1.13.11.54, 1.13.11.53), encoded by G_PA14_42730.
- N-Formyl-L-methionine + H2O ⇌ Formate + L-Methionine in the cytosol. N-Formyl-L-methionine amidohydrolase (EC 3.5.1.88), encoded by G_PA14_49870.

Genes: G_PA14_42730, G_PA14_49870

Subsystem: Cysteine and methionine metabolism